# Acarbose and validamycin biosynthesis - Rhodococcus sp. 11-3
KEGG pathway rhou00525
Organism: Rhodococcus sp. 11-3 (Prokaryotes > Bacteria > Actinomycetota > Rhodococcus)
The steps and any description are KEGG's general ones. This genome's genes are matched to them by orthology.
Only part of this genome's gene assignments is listed here.
Class: Metabolism > Biosynthesis of other secondary metabolites

Reactions
  D-Glucose 1-phosphate => dTDP-glucose. dTTP + D-Glucose 1-phosphate <=> Diphosphate + dTDP-glucose (R02328, EC 2.7.7.24). Catalysed by glucose-1-phosphate thymidylyltransferase: rfbA (KZJ41_01575).
  dTDP-glucose => dTDP-4-oxo-6-deoxy-D-glucose. dTDP-glucose <=> dTDP-4-oxo-6-deoxy-D-glucose + H2O (R06513, EC 4.2.1.46). Catalysed by dTDP-glucose 4,6-dehydratase: rfbB (KZJ41_01580).
